One subsystem of GCF_022845735.1 (pascalaldo/bigg_models_data), a genome-scale metabolic model of an organism or community that the file does not name: 8 reactions and 17 genes.
The model file names no subsystems; reactions are grouped by the subsystem or pathway that their identifiers have in BiGG, VMH, KEGG or MetaCyc, so a group may be only a fragment of its pathway.

reaction | equation | compartment | EC | gene rule | PMID
ATP synthase (four protons for one ATP) (periplasm) | ADP [cytosol] + 4 H+ [periplasm] + Phosphate [cytosol] ⇌ ATP [cytosol] + H2O [cytosol] + 3 H+ [cytosol] | several | 3.6.3.14 | CLOINNGCF_022845735_01580 or (CLOINNGCF_022845735_01575 and CLOINNGCF_022845735_01580) | -
Calcium transport via ABC system | ATP [cytosol] + Calcium [extracellular space] + H2O [cytosol] → ADP [cytosol] + Calcium [cytosol] + H+ [cytosol] + Phosphate [cytosol] | several | 3.6.3.8 | CLOINNGCF_022845735_08045 or CLOINNGCF_022845735_09570 | -
Nitrate reductase (Ubiquinol-8) (periplasm) | 2 H+ [cytosol] + Nitrate [cytosol] + Ubiquinol-8 [cytosol] → H2O [cytosol] + 2 H+ [periplasm] + Nitrite [cytosol] + Ubiquinone-8 [cytosol] | several | - | - | -
Nitrite Reductase (NADH) | 5 H+ + 3 NADH + Nitrite → 2 H2O + 3 NAD+ + Ammonium | cytosol | 1.7.1.15, 1.7.1.4 | CLOINNGCF_022845735_11650 or CLOINNGCF_022845735_12810 | -
Thioredoxin reductase (NADPH) | H+ + NADPH + Oxidized thioredoxin → NADP+ + Reduced thioredoxin | cytosol | 1.6.4.5, 1.8.1.9 | CLOINNGCF_022845735_04335 or CLOINNGCF_022845735_04340 or CLOINNGCF_022845735_07505 or CLOINNGCF_022845735_07740 or CLOINNGCF_022845735_09125 or CLOINNGCF_022845735_12290 or CLOINNGCF_022845735_21790 or CLOINNGCF_022845735_24245 or CLOINNGCF_022845735_24250 | -
Cytochrome oxidase bd (menaquinol-8: 2 protons) (periplasm) | 2 H+ [cytosol] + Menaquinol 8 [cytosol] + 0.5 O2 [cytosol] → H2O [cytosol] + 2 H+ [periplasm] + Menaquinone 8 [cytosol] | several | - | CLOINNGCF_022845735_01330 | -
NADPH Quinone Reductase (Menaquinone-8) | H+ + Menaquinone 8 + NADPH → Menaquinol 8 + NADP+ | cytosol | - | CLOINNGCF_022845735_21395 | -
Quinol monooxygenase (menaquinol 8) | Menaquinol 8 + 2 O2 → 2 H+ + Menaquinone 8 + 2 Superoxide anion | cytosol | - | - | -

Genes: CLOINNGCF_022845735_01580, CLOINNGCF_022845735_01575, CLOINNGCF_022845735_08045, CLOINNGCF_022845735_09570, CLOINNGCF_022845735_01330, CLOINNGCF_022845735_21395, CLOINNGCF_022845735_11650, CLOINNGCF_022845735_12810, CLOINNGCF_022845735_04335, CLOINNGCF_022845735_04340, CLOINNGCF_022845735_07505, CLOINNGCF_022845735_07740, CLOINNGCF_022845735_09125, CLOINNGCF_022845735_12290, CLOINNGCF_022845735_21790, CLOINNGCF_022845735_24245, CLOINNGCF_022845735_24250

Subsystem: Oxidative Phosphorylation